Pathway: RNA polymerase - Rickettsia typhi TH1527
KEGG pathway rtt03020
Organism: Rickettsia typhi TH1527 (Prokaryotes > Bacteria > Alphaproteobacteria > Rickettsia)
Projected from a reference pathway through KEGG orthologs, so not all of it need apply to this organism.
Class: Genetic Information Processing > Transcription

[Genes]
- rpoB (RTTH1527_00630): DNA-directed RNA polymerase subunit beta [K03043; EC 2.7.7.6]
- RTTH1527_00635: DNA-directed RNA polymerase subunit beta' [K03046; EC 2.7.7.6]
- RTTH1527_03020: DNA-directed RNA polymerase subunit alpha [K03040; EC 2.7.7.6]
- rpoZ (RTTH1527_02735): DNA-directed RNA polymerase subunit omega [K03060; EC 2.7.7.6]
